# RNA polymerase - Sulfitobacter sp. CB2047
KEGG pathway sulb03020
Organism: Sulfitobacter sp. CB2047 (Prokaryotes > Bacteria > Alphaproteobacteria > Sulfitobacter)
Derived from the reference map by orthology, which does not show that the pathway is active here.
Only part of this genome's gene assignments is listed here.
Class: Genetic Information Processing > Transcription

Genes:
  IV89_000908: DNA-directed RNA polymerase subunit alpha [K03040; EC 2.7.7.6]
  rpoB (IV89_000871): DNA-directed RNA polymerase subunit beta [K03043; EC 2.7.7.6]
  rpoC (IV89_000872): DNA-directed RNA polymerase subunit beta' [K03046; EC 2.7.7.6]
